EC_HMR_wBiomass (SysBioChalmers/EnzymeConstrained_humanModels): Transport (part 68 of 102)
Organism: Homo sapiens
22879 reactions.
The model file names no subsystems; reactions are grouped by the subsystem or pathway that their identifiers have in BiGG, VMH, KEGG or MetaCyc, so a group may be only a fragment of its pathway.

15208. (No3) (HMR_6472No3)
   6.62933e-06 prot_P40939 [peroxisome] + pmet_HMR_6472 [mitochondria] → 7-carboxy-gamma-chromanol [mitochondria] + AMP [mitochondria] + H2O2 [mitochondria] + NADH [mitochondria] + PPi [mitochondria] + propanoyl-CoA [mitochondria]

15209. (No4) (HMR_6472No4)
   12.5957 prot_O15254 [peroxisome] + pmet_HMR_6472 [mitochondria] → 7-carboxy-gamma-chromanol [mitochondria] + AMP [mitochondria] + H2O2 [mitochondria] + NADH [mitochondria] + PPi [mitochondria] + propanoyl-CoA [mitochondria]

15210. (No5) (HMR_6472No5)
   1.41004e-05 prot_O00154 [peroxisome] + pmet_HMR_6472 [mitochondria] → 7-carboxy-gamma-chromanol [mitochondria] + AMP [mitochondria] + H2O2 [mitochondria] + NADH [mitochondria] + PPi [mitochondria] + propanoyl-CoA [mitochondria]

15211. (No6) (HMR_6472No6)
   0.01258 prot_O14734 [peroxisome] + pmet_HMR_6472 [mitochondria] → 7-carboxy-gamma-chromanol [mitochondria] + AMP [mitochondria] + H2O2 [mitochondria] + NADH [mitochondria] + PPi [mitochondria] + propanoyl-CoA [mitochondria]

15212. (No7) (HMR_6472No7)
   1.41004e-05 prot_P49753 [peroxisome] + pmet_HMR_6472 [mitochondria] → 7-carboxy-gamma-chromanol [mitochondria] + AMP [mitochondria] + H2O2 [mitochondria] + NADH [mitochondria] + PPi [mitochondria] + propanoyl-CoA [mitochondria]

15213. (No8) (HMR_6472No8)
   4.90167e-08 prot_P30084 [peroxisome] + pmet_HMR_6472 [mitochondria] → 7-carboxy-gamma-chromanol [mitochondria] + AMP [mitochondria] + H2O2 [mitochondria] + NADH [mitochondria] + PPi [mitochondria] + propanoyl-CoA [mitochondria]

15214. (No9) (HMR_6472No9)
   4.62963e-05 prot_Q6PCB7 [peroxisome] + pmet_HMR_6472 [mitochondria] → 7-carboxy-gamma-chromanol [mitochondria] + AMP [mitochondria] + H2O2 [mitochondria] + NADH [mitochondria] + PPi [mitochondria] + propanoyl-CoA [mitochondria]

15215. (No10) (HMR_6472No10)
   1.41723e-06 prot_P51659 [peroxisome] + pmet_HMR_6472 [mitochondria] → 7-carboxy-gamma-chromanol [mitochondria] + AMP [mitochondria] + H2O2 [mitochondria] + NADH [mitochondria] + PPi [mitochondria] + propanoyl-CoA [mitochondria]

15216. (No11) (HMR_6472No11)
   1.41004e-05 prot_Q14032 [peroxisome] + pmet_HMR_6472 [mitochondria] → 7-carboxy-gamma-chromanol [mitochondria] + AMP [mitochondria] + H2O2 [mitochondria] + NADH [mitochondria] + PPi [mitochondria] + propanoyl-CoA [mitochondria]

15217. (No12) (HMR_6472No12)
   1.87688e-05 prot_P55084 [peroxisome] + pmet_HMR_6472 [mitochondria] → 7-carboxy-gamma-chromanol [mitochondria] + AMP [mitochondria] + H2O2 [mitochondria] + NADH [mitochondria] + PPi [mitochondria] + propanoyl-CoA [mitochondria]

15218. (No13) (HMR_6472No13)
   1.52877e-07 prot_Q16836 [peroxisome] + pmet_HMR_6472 [mitochondria] → 7-carboxy-gamma-chromanol [mitochondria] + AMP [mitochondria] + H2O2 [mitochondria] + NADH [mitochondria] + PPi [mitochondria] + propanoyl-CoA [mitochondria]

15219. (No14) (HMR_6472No14)
   4.59137e-06 prot_O14975 [peroxisome] + pmet_HMR_6472 [mitochondria] → 7-carboxy-gamma-chromanol [mitochondria] + AMP [mitochondria] + H2O2 [mitochondria] + NADH [mitochondria] + PPi [mitochondria] + propanoyl-CoA [mitochondria]

15220. (No15) (HMR_6472No15)
   4.62963e-05 prot_Q5K4L6 [peroxisome] + pmet_HMR_6472 [mitochondria] → 7-carboxy-gamma-chromanol [mitochondria] + AMP [mitochondria] + H2O2 [mitochondria] + NADH [mitochondria] + PPi [mitochondria] + propanoyl-CoA [mitochondria]

15221. (No16) (HMR_6472No16)
   4.62963e-05 prot_Q4L235 [peroxisome] + pmet_HMR_6472 [mitochondria] → 7-carboxy-gamma-chromanol [mitochondria] + AMP [mitochondria] + H2O2 [mitochondria] + NADH [mitochondria] + PPi [mitochondria] + propanoyl-CoA [mitochondria]

15222. (No17) (HMR_6472No17)
   12.5957 prot_Q15067 [peroxisome] + pmet_HMR_6472 [mitochondria] → 7-carboxy-gamma-chromanol [mitochondria] + AMP [mitochondria] + H2O2 [mitochondria] + NADH [mitochondria] + PPi [mitochondria] + propanoyl-CoA [mitochondria]

15223. (No18) (HMR_6472No18)
   4.62963e-05 prot_Q96CM8 [peroxisome] + pmet_HMR_6472 [mitochondria] → 7-carboxy-gamma-chromanol [mitochondria] + AMP [mitochondria] + H2O2 [mitochondria] + NADH [mitochondria] + PPi [mitochondria] + propanoyl-CoA [mitochondria]

15224. (No19) (HMR_6472No19)
   4.62963e-05 prot_Q6P1M0 [peroxisome] + pmet_HMR_6472 [mitochondria] → 7-carboxy-gamma-chromanol [mitochondria] + AMP [mitochondria] + H2O2 [mitochondria] + NADH [mitochondria] + PPi [mitochondria] + propanoyl-CoA [mitochondria]

15225. (No20) (HMR_6472No20)
   1.87688e-05 prot_P42765 [peroxisome] + pmet_HMR_6472 [mitochondria] → 7-carboxy-gamma-chromanol [mitochondria] + AMP [mitochondria] + H2O2 [mitochondria] + NADH [mitochondria] + PPi [mitochondria] + propanoyl-CoA [mitochondria]

15226. (No21) (HMR_6472No21)
   4.62963e-05 prot_Q4G176 [peroxisome] + pmet_HMR_6472 [mitochondria] → 7-carboxy-gamma-chromanol [mitochondria] + AMP [mitochondria] + H2O2 [mitochondria] + NADH [mitochondria] + PPi [mitochondria] + propanoyl-CoA [mitochondria]

15227. (No22) (HMR_6472No22)
   1.41004e-05 prot_Q8N9L9 [peroxisome] + pmet_HMR_6472 [mitochondria] → 7-carboxy-gamma-chromanol [mitochondria] + AMP [mitochondria] + H2O2 [mitochondria] + NADH [mitochondria] + PPi [mitochondria] + propanoyl-CoA [mitochondria]

15228. (No23) (HMR_6472No23)
   1.41004e-05 prot_Q86TX2 [peroxisome] + pmet_HMR_6472 [mitochondria] → 7-carboxy-gamma-chromanol [mitochondria] + AMP [mitochondria] + H2O2 [mitochondria] + NADH [mitochondria] + PPi [mitochondria] + propanoyl-CoA [mitochondria]

15229. (No24) (HMR_6472No24)
   4.56121e-06 prot_Q9UHK6 [peroxisome] + pmet_HMR_6472 [mitochondria] → 7-carboxy-gamma-chromanol [mitochondria] + AMP [mitochondria] + H2O2 [mitochondria] + NADH [mitochondria] + PPi [mitochondria] + propanoyl-CoA [mitochondria]

15230. (No1) (HMR_6473No1)
   1.87688e-05 prot_P09110 [peroxisome] + pmet_HMR_6473 [mitochondria] → 5-carboxy-gamma-chromanol [mitochondria] + acetyl-CoA [mitochondria] + AMP [mitochondria] + H2O2 [mitochondria] + NADH [mitochondria] + PPi [mitochondria]

15231. (No2) (HMR_6473No2)
   1.34745e-05 prot_Q99714 [peroxisome] + pmet_HMR_6473 [mitochondria] → 5-carboxy-gamma-chromanol [mitochondria] + acetyl-CoA [mitochondria] + AMP [mitochondria] + H2O2 [mitochondria] + NADH [mitochondria] + PPi [mitochondria]

15232. (No3) (HMR_6473No3)
   6.62933e-06 prot_P40939 [peroxisome] + pmet_HMR_6473 [mitochondria] → 5-carboxy-gamma-chromanol [mitochondria] + acetyl-CoA [mitochondria] + AMP [mitochondria] + H2O2 [mitochondria] + NADH [mitochondria] + PPi [mitochondria]

15233. (No4) (HMR_6473No4)
   12.5957 prot_O15254 [peroxisome] + pmet_HMR_6473 [mitochondria] → 5-carboxy-gamma-chromanol [mitochondria] + acetyl-CoA [mitochondria] + AMP [mitochondria] + H2O2 [mitochondria] + NADH [mitochondria] + PPi [mitochondria]

15234. (No5) (HMR_6473No5)
   1.41004e-05 prot_O00154 [peroxisome] + pmet_HMR_6473 [mitochondria] → 5-carboxy-gamma-chromanol [mitochondria] + acetyl-CoA [mitochondria] + AMP [mitochondria] + H2O2 [mitochondria] + NADH [mitochondria] + PPi [mitochondria]

15235. (No6) (HMR_6473No6)
   0.01258 prot_O14734 [peroxisome] + pmet_HMR_6473 [mitochondria] → 5-carboxy-gamma-chromanol [mitochondria] + acetyl-CoA [mitochondria] + AMP [mitochondria] + H2O2 [mitochondria] + NADH [mitochondria] + PPi [mitochondria]

15236. (No7) (HMR_6473No7)
   1.41004e-05 prot_P49753 [peroxisome] + pmet_HMR_6473 [mitochondria] → 5-carboxy-gamma-chromanol [mitochondria] + acetyl-CoA [mitochondria] + AMP [mitochondria] + H2O2 [mitochondria] + NADH [mitochondria] + PPi [mitochondria]

15237. (No8) (HMR_6473No8)
   4.90167e-08 prot_P30084 [peroxisome] + pmet_HMR_6473 [mitochondria] → 5-carboxy-gamma-chromanol [mitochondria] + acetyl-CoA [mitochondria] + AMP [mitochondria] + H2O2 [mitochondria] + NADH [mitochondria] + PPi [mitochondria]

15238. (No9) (HMR_6473No9)
   4.62963e-05 prot_Q6PCB7 [peroxisome] + pmet_HMR_6473 [mitochondria] → 5-carboxy-gamma-chromanol [mitochondria] + acetyl-CoA [mitochondria] + AMP [mitochondria] + H2O2 [mitochondria] + NADH [mitochondria] + PPi [mitochondria]

15239. (No10) (HMR_6473No10)
   1.41723e-06 prot_P51659 [peroxisome] + pmet_HMR_6473 [mitochondria] → 5-carboxy-gamma-chromanol [mitochondria] + acetyl-CoA [mitochondria] + AMP [mitochondria] + H2O2 [mitochondria] + NADH [mitochondria] + PPi [mitochondria]

15240. (No11) (HMR_6473No11)
   1.41004e-05 prot_Q14032 [peroxisome] + pmet_HMR_6473 [mitochondria] → 5-carboxy-gamma-chromanol [mitochondria] + acetyl-CoA [mitochondria] + AMP [mitochondria] + H2O2 [mitochondria] + NADH [mitochondria] + PPi [mitochondria]

15241. (No12) (HMR_6473No12)
   1.87688e-05 prot_P55084 [peroxisome] + pmet_HMR_6473 [mitochondria] → 5-carboxy-gamma-chromanol [mitochondria] + acetyl-CoA [mitochondria] + AMP [mitochondria] + H2O2 [mitochondria] + NADH [mitochondria] + PPi [mitochondria]

15242. (No13) (HMR_6473No13)
   1.52877e-07 prot_Q16836 [peroxisome] + pmet_HMR_6473 [mitochondria] → 5-carboxy-gamma-chromanol [mitochondria] + acetyl-CoA [mitochondria] + AMP [mitochondria] + H2O2 [mitochondria] + NADH [mitochondria] + PPi [mitochondria]

15243. (No14) (HMR_6473No14)
   4.59137e-06 prot_O14975 [peroxisome] + pmet_HMR_6473 [mitochondria] → 5-carboxy-gamma-chromanol [mitochondria] + acetyl-CoA [mitochondria] + AMP [mitochondria] + H2O2 [mitochondria] + NADH [mitochondria] + PPi [mitochondria]

15244. (No15) (HMR_6473No15)
   4.62963e-05 prot_Q5K4L6 [peroxisome] + pmet_HMR_6473 [mitochondria] → 5-carboxy-gamma-chromanol [mitochondria] + acetyl-CoA [mitochondria] + AMP [mitochondria] + H2O2 [mitochondria] + NADH [mitochondria] + PPi [mitochondria]

15245. (No16) (HMR_6473No16)
   4.62963e-05 prot_Q4L235 [peroxisome] + pmet_HMR_6473 [mitochondria] → 5-carboxy-gamma-chromanol [mitochondria] + acetyl-CoA [mitochondria] + AMP [mitochondria] + H2O2 [mitochondria] + NADH [mitochondria] + PPi [mitochondria]

15246. (No17) (HMR_6473No17)
   12.5957 prot_Q15067 [peroxisome] + pmet_HMR_6473 [mitochondria] → 5-carboxy-gamma-chromanol [mitochondria] + acetyl-CoA [mitochondria] + AMP [mitochondria] + H2O2 [mitochondria] + NADH [mitochondria] + PPi [mitochondria]

15247. (No18) (HMR_6473No18)
   4.62963e-05 prot_Q96CM8 [peroxisome] + pmet_HMR_6473 [mitochondria] → 5-carboxy-gamma-chromanol [mitochondria] + acetyl-CoA [mitochondria] + AMP [mitochondria] + H2O2 [mitochondria] + NADH [mitochondria] + PPi [mitochondria]

15248. (No19) (HMR_6473No19)
   4.62963e-05 prot_Q6P1M0 [peroxisome] + pmet_HMR_6473 [mitochondria] → 5-carboxy-gamma-chromanol [mitochondria] + acetyl-CoA [mitochondria] + AMP [mitochondria] + H2O2 [mitochondria] + NADH [mitochondria] + PPi [mitochondria]

15249. (No20) (HMR_6473No20)
   1.87688e-05 prot_P42765 [peroxisome] + pmet_HMR_6473 [mitochondria] → 5-carboxy-gamma-chromanol [mitochondria] + acetyl-CoA [mitochondria] + AMP [mitochondria] + H2O2 [mitochondria] + NADH [mitochondria] + PPi [mitochondria]

15250. (No21) (HMR_6473No21)
   4.62963e-05 prot_Q4G176 [peroxisome] + pmet_HMR_6473 [mitochondria] → 5-carboxy-gamma-chromanol [mitochondria] + acetyl-CoA [mitochondria] + AMP [mitochondria] + H2O2 [mitochondria] + NADH [mitochondria] + PPi [mitochondria]

15251. (No22) (HMR_6473No22)
   1.41004e-05 prot_Q8N9L9 [peroxisome] + pmet_HMR_6473 [mitochondria] → 5-carboxy-gamma-chromanol [mitochondria] + acetyl-CoA [mitochondria] + AMP [mitochondria] + H2O2 [mitochondria] + NADH [mitochondria] + PPi [mitochondria]

15252. (No23) (HMR_6473No23)
   1.41004e-05 prot_Q86TX2 [peroxisome] + pmet_HMR_6473 [mitochondria] → 5-carboxy-gamma-chromanol [mitochondria] + acetyl-CoA [mitochondria] + AMP [mitochondria] + H2O2 [mitochondria] + NADH [mitochondria] + PPi [mitochondria]

15253. (No24) (HMR_6473No24)
   4.56121e-06 prot_Q9UHK6 [peroxisome] + pmet_HMR_6473 [mitochondria] → 5-carboxy-gamma-chromanol [mitochondria] + acetyl-CoA [mitochondria] + AMP [mitochondria] + H2O2 [mitochondria] + NADH [mitochondria] + PPi [mitochondria]

15254. (No1) (HMR_6476No1)
   1.17702e-05 prot_Q9HBI6 [peroxisome] + pmet_HMR_6476 [cytosol] → 13-hydroxy-alpha-tocopherol [cytosol] + H2O [cytosol] + NADP+ [cytosol]

15255. (No2) (HMR_6476No2)
   2.17865e-05 prot_Q6NT55 [peroxisome] + pmet_HMR_6476 [cytosol] → 13-hydroxy-alpha-tocopherol [cytosol] + H2O [cytosol] + NADP+ [cytosol]

15256. (No3) (HMR_6476No3)
   6.71772e-06 prot_P78329 [peroxisome] + pmet_HMR_6476 [cytosol] → 13-hydroxy-alpha-tocopherol [cytosol] + H2O [cytosol] + NADP+ [cytosol]

15257. (No4) (HMR_6476No4)
   2.17865e-05 prot_P98187 [peroxisome] + pmet_HMR_6476 [cytosol] → 13-hydroxy-alpha-tocopherol [cytosol] + H2O [cytosol] + NADP+ [cytosol]

15258. (No5) (HMR_6476No5)
   6.71772e-06 prot_Q08477 [peroxisome] + pmet_HMR_6476 [cytosol] → 13-hydroxy-alpha-tocopherol [cytosol] + H2O [cytosol] + NADP+ [cytosol]

15259. (No1) (HMR_6477No1)
   1.17702e-05 prot_Q9HBI6 [peroxisome] + pmet_HMR_6477 [endoplasmic reticulum] → 13-hydroxy-alpha-tocopherol [endoplasmic reticulum] + H2O [endoplasmic reticulum] + NADP+ [endoplasmic reticulum]

15260. (No2) (HMR_6477No2)
   2.17865e-05 prot_Q6NT55 [peroxisome] + pmet_HMR_6477 [endoplasmic reticulum] → 13-hydroxy-alpha-tocopherol [endoplasmic reticulum] + H2O [endoplasmic reticulum] + NADP+ [endoplasmic reticulum]

15261. (No3) (HMR_6477No3)
   6.71772e-06 prot_P78329 [peroxisome] + pmet_HMR_6477 [endoplasmic reticulum] → 13-hydroxy-alpha-tocopherol [endoplasmic reticulum] + H2O [endoplasmic reticulum] + NADP+ [endoplasmic reticulum]

15262. (No4) (HMR_6477No4)
   2.17865e-05 prot_P98187 [peroxisome] + pmet_HMR_6477 [endoplasmic reticulum] → 13-hydroxy-alpha-tocopherol [endoplasmic reticulum] + H2O [endoplasmic reticulum] + NADP+ [endoplasmic reticulum]

15263. (No5) (HMR_6477No5)
   6.71772e-06 prot_Q08477 [peroxisome] + pmet_HMR_6477 [endoplasmic reticulum] → 13-hydroxy-alpha-tocopherol [endoplasmic reticulum] + H2O [endoplasmic reticulum] + NADP+ [endoplasmic reticulum]

15264. (No1) (HMR_6478No1)
   1.17702e-05 prot_Q9HBI6 [peroxisome] + pmet_HMR_6478 [cytosol] → 13-carboxy-alpha-tocopherol [cytosol] + H+ [cytosol] + H2O [cytosol] + NADP+ [cytosol]

15265. (No2) (HMR_6478No2)
   2.17865e-05 prot_Q6NT55 [peroxisome] + pmet_HMR_6478 [cytosol] → 13-carboxy-alpha-tocopherol [cytosol] + H+ [cytosol] + H2O [cytosol] + NADP+ [cytosol]

15266. (No3) (HMR_6478No3)
   6.71772e-06 prot_P78329 [peroxisome] + pmet_HMR_6478 [cytosol] → 13-carboxy-alpha-tocopherol [cytosol] + H+ [cytosol] + H2O [cytosol] + NADP+ [cytosol]

15267. (No4) (HMR_6478No4)
   2.17865e-05 prot_P98187 [peroxisome] + pmet_HMR_6478 [cytosol] → 13-carboxy-alpha-tocopherol [cytosol] + H+ [cytosol] + H2O [cytosol] + NADP+ [cytosol]

15268. (No5) (HMR_6478No5)
   6.71772e-06 prot_Q08477 [peroxisome] + pmet_HMR_6478 [cytosol] → 13-carboxy-alpha-tocopherol [cytosol] + H+ [cytosol] + H2O [cytosol] + NADP+ [cytosol]

15269. (No1) (HMR_6479No1)
   1.17702e-05 prot_Q9HBI6 [peroxisome] + pmet_HMR_6479 [endoplasmic reticulum] → 13-carboxy-alpha-tocopherol [endoplasmic reticulum] + H+ [endoplasmic reticulum] + H2O [endoplasmic reticulum] + NADP+ [endoplasmic reticulum]

15270. (No2) (HMR_6479No2)
   2.17865e-05 prot_Q6NT55 [peroxisome] + pmet_HMR_6479 [endoplasmic reticulum] → 13-carboxy-alpha-tocopherol [endoplasmic reticulum] + H+ [endoplasmic reticulum] + H2O [endoplasmic reticulum] + NADP+ [endoplasmic reticulum]

15271. (No3) (HMR_6479No3)
   6.71772e-06 prot_P78329 [peroxisome] + pmet_HMR_6479 [endoplasmic reticulum] → 13-carboxy-alpha-tocopherol [endoplasmic reticulum] + H+ [endoplasmic reticulum] + H2O [endoplasmic reticulum] + NADP+ [endoplasmic reticulum]

15272. (No4) (HMR_6479No4)
   2.17865e-05 prot_P98187 [peroxisome] + pmet_HMR_6479 [endoplasmic reticulum] → 13-carboxy-alpha-tocopherol [endoplasmic reticulum] + H+ [endoplasmic reticulum] + H2O [endoplasmic reticulum] + NADP+ [endoplasmic reticulum]

15273. (No5) (HMR_6479No5)
   6.71772e-06 prot_Q08477 [peroxisome] + pmet_HMR_6479 [endoplasmic reticulum] → 13-carboxy-alpha-tocopherol [endoplasmic reticulum] + H+ [endoplasmic reticulum] + H2O [endoplasmic reticulum] + NADP+ [endoplasmic reticulum]

15274. (No1) (HMR_6484No1)
   1.87688e-05 prot_P09110 [peroxisome] + pmet_HMR_6484 [mitochondria] → 9-carboxy-alpha-chromanol [mitochondria] + acetyl-CoA [mitochondria] + AMP [mitochondria] + H2O2 [mitochondria] + NADH [mitochondria] + PPi [mitochondria]

15275. (No2) (HMR_6484No2)
   1.34745e-05 prot_Q99714 [peroxisome] + pmet_HMR_6484 [mitochondria] → 9-carboxy-alpha-chromanol [mitochondria] + acetyl-CoA [mitochondria] + AMP [mitochondria] + H2O2 [mitochondria] + NADH [mitochondria] + PPi [mitochondria]

15276. (No3) (HMR_6484No3)
   6.62933e-06 prot_P40939 [peroxisome] + pmet_HMR_6484 [mitochondria] → 9-carboxy-alpha-chromanol [mitochondria] + acetyl-CoA [mitochondria] + AMP [mitochondria] + H2O2 [mitochondria] + NADH [mitochondria] + PPi [mitochondria]

15277. (No4) (HMR_6484No4)
   12.5957 prot_O15254 [peroxisome] + pmet_HMR_6484 [mitochondria] → 9-carboxy-alpha-chromanol [mitochondria] + acetyl-CoA [mitochondria] + AMP [mitochondria] + H2O2 [mitochondria] + NADH [mitochondria] + PPi [mitochondria]

15278. (No5) (HMR_6484No5)
   1.41004e-05 prot_O00154 [peroxisome] + pmet_HMR_6484 [mitochondria] → 9-carboxy-alpha-chromanol [mitochondria] + acetyl-CoA [mitochondria] + AMP [mitochondria] + H2O2 [mitochondria] + NADH [mitochondria] + PPi [mitochondria]

15279. (No6) (HMR_6484No6)
   0.01258 prot_O14734 [peroxisome] + pmet_HMR_6484 [mitochondria] → 9-carboxy-alpha-chromanol [mitochondria] + acetyl-CoA [mitochondria] + AMP [mitochondria] + H2O2 [mitochondria] + NADH [mitochondria] + PPi [mitochondria]

15280. (No7) (HMR_6484No7)
   1.41004e-05 prot_P49753 [peroxisome] + pmet_HMR_6484 [mitochondria] → 9-carboxy-alpha-chromanol [mitochondria] + acetyl-CoA [mitochondria] + AMP [mitochondria] + H2O2 [mitochondria] + NADH [mitochondria] + PPi [mitochondria]

15281. (No8) (HMR_6484No8)
   4.90167e-08 prot_P30084 [peroxisome] + pmet_HMR_6484 [mitochondria] → 9-carboxy-alpha-chromanol [mitochondria] + acetyl-CoA [mitochondria] + AMP [mitochondria] + H2O2 [mitochondria] + NADH [mitochondria] + PPi [mitochondria]

15282. (No9) (HMR_6484No9)
   4.62963e-05 prot_Q6PCB7 [peroxisome] + pmet_HMR_6484 [mitochondria] → 9-carboxy-alpha-chromanol [mitochondria] + acetyl-CoA [mitochondria] + AMP [mitochondria] + H2O2 [mitochondria] + NADH [mitochondria] + PPi [mitochondria]

15283. (No10) (HMR_6484No10)
   1.41723e-06 prot_P51659 [peroxisome] + pmet_HMR_6484 [mitochondria] → 9-carboxy-alpha-chromanol [mitochondria] + acetyl-CoA [mitochondria] + AMP [mitochondria] + H2O2 [mitochondria] + NADH [mitochondria] + PPi [mitochondria]

15284. (No11) (HMR_6484No11)
   1.41004e-05 prot_Q14032 [peroxisome] + pmet_HMR_6484 [mitochondria] → 9-carboxy-alpha-chromanol [mitochondria] + acetyl-CoA [mitochondria] + AMP [mitochondria] + H2O2 [mitochondria] + NADH [mitochondria] + PPi [mitochondria]

15285. (No12) (HMR_6484No12)
   1.87688e-05 prot_P55084 [peroxisome] + pmet_HMR_6484 [mitochondria] → 9-carboxy-alpha-chromanol [mitochondria] + acetyl-CoA [mitochondria] + AMP [mitochondria] + H2O2 [mitochondria] + NADH [mitochondria] + PPi [mitochondria]

15286. (No13) (HMR_6484No13)
   1.52877e-07 prot_Q16836 [peroxisome] + pmet_HMR_6484 [mitochondria] → 9-carboxy-alpha-chromanol [mitochondria] + acetyl-CoA [mitochondria] + AMP [mitochondria] + H2O2 [mitochondria] + NADH [mitochondria] + PPi [mitochondria]

15287. (No14) (HMR_6484No14)
   4.59137e-06 prot_O14975 [peroxisome] + pmet_HMR_6484 [mitochondria] → 9-carboxy-alpha-chromanol [mitochondria] + acetyl-CoA [mitochondria] + AMP [mitochondria] + H2O2 [mitochondria] + NADH [mitochondria] + PPi [mitochondria]

15288. (No15) (HMR_6484No15)
   4.62963e-05 prot_Q5K4L6 [peroxisome] + pmet_HMR_6484 [mitochondria] → 9-carboxy-alpha-chromanol [mitochondria] + acetyl-CoA [mitochondria] + AMP [mitochondria] + H2O2 [mitochondria] + NADH [mitochondria] + PPi [mitochondria]

15289. (No16) (HMR_6484No16)
   4.62963e-05 prot_Q4L235 [peroxisome] + pmet_HMR_6484 [mitochondria] → 9-carboxy-alpha-chromanol [mitochondria] + acetyl-CoA [mitochondria] + AMP [mitochondria] + H2O2 [mitochondria] + NADH [mitochondria] + PPi [mitochondria]

15290. (No17) (HMR_6484No17)
   12.5957 prot_Q15067 [peroxisome] + pmet_HMR_6484 [mitochondria] → 9-carboxy-alpha-chromanol [mitochondria] + acetyl-CoA [mitochondria] + AMP [mitochondria] + H2O2 [mitochondria] + NADH [mitochondria] + PPi [mitochondria]

15291. (No18) (HMR_6484No18)
   4.62963e-05 prot_Q96CM8 [peroxisome] + pmet_HMR_6484 [mitochondria] → 9-carboxy-alpha-chromanol [mitochondria] + acetyl-CoA [mitochondria] + AMP [mitochondria] + H2O2 [mitochondria] + NADH [mitochondria] + PPi [mitochondria]

15292. (No19) (HMR_6484No19)
   4.62963e-05 prot_Q6P1M0 [peroxisome] + pmet_HMR_6484 [mitochondria] → 9-carboxy-alpha-chromanol [mitochondria] + acetyl-CoA [mitochondria] + AMP [mitochondria] + H2O2 [mitochondria] + NADH [mitochondria] + PPi [mitochondria]

15293. (No20) (HMR_6484No20)
   1.87688e-05 prot_P42765 [peroxisome] + pmet_HMR_6484 [mitochondria] → 9-carboxy-alpha-chromanol [mitochondria] + acetyl-CoA [mitochondria] + AMP [mitochondria] + H2O2 [mitochondria] + NADH [mitochondria] + PPi [mitochondria]

15294. (No21) (HMR_6484No21)
   4.62963e-05 prot_Q4G176 [peroxisome] + pmet_HMR_6484 [mitochondria] → 9-carboxy-alpha-chromanol [mitochondria] + acetyl-CoA [mitochondria] + AMP [mitochondria] + H2O2 [mitochondria] + NADH [mitochondria] + PPi [mitochondria]

15295. (No22) (HMR_6484No22)
   1.41004e-05 prot_Q8N9L9 [peroxisome] + pmet_HMR_6484 [mitochondria] → 9-carboxy-alpha-chromanol [mitochondria] + acetyl-CoA [mitochondria] + AMP [mitochondria] + H2O2 [mitochondria] + NADH [mitochondria] + PPi [mitochondria]

15296. (No23) (HMR_6484No23)
   1.41004e-05 prot_Q86TX2 [peroxisome] + pmet_HMR_6484 [mitochondria] → 9-carboxy-alpha-chromanol [mitochondria] + acetyl-CoA [mitochondria] + AMP [mitochondria] + H2O2 [mitochondria] + NADH [mitochondria] + PPi [mitochondria]

15297. (No24) (HMR_6484No24)
   4.56121e-06 prot_Q9UHK6 [peroxisome] + pmet_HMR_6484 [mitochondria] → 9-carboxy-alpha-chromanol [mitochondria] + acetyl-CoA [mitochondria] + AMP [mitochondria] + H2O2 [mitochondria] + NADH [mitochondria] + PPi [mitochondria]

15298. (No1) (HMR_6486No1)
   1.87688e-05 prot_P09110 [peroxisome] + pmet_HMR_6486 [mitochondria] → 7-carboxy-alpha-chromanol [mitochondria] + AMP [mitochondria] + H2O2 [mitochondria] + NADH [mitochondria] + PPi [mitochondria] + propanoyl-CoA [mitochondria]

15299. (No2) (HMR_6486No2)
   1.34745e-05 prot_Q99714 [peroxisome] + pmet_HMR_6486 [mitochondria] → 7-carboxy-alpha-chromanol [mitochondria] + AMP [mitochondria] + H2O2 [mitochondria] + NADH [mitochondria] + PPi [mitochondria] + propanoyl-CoA [mitochondria]

15300. (No3) (HMR_6486No3)
   6.62933e-06 prot_P40939 [peroxisome] + pmet_HMR_6486 [mitochondria] → 7-carboxy-alpha-chromanol [mitochondria] + AMP [mitochondria] + H2O2 [mitochondria] + NADH [mitochondria] + PPi [mitochondria] + propanoyl-CoA [mitochondria]

15301. (No4) (HMR_6486No4)
   12.5957 prot_O15254 [peroxisome] + pmet_HMR_6486 [mitochondria] → 7-carboxy-alpha-chromanol [mitochondria] + AMP [mitochondria] + H2O2 [mitochondria] + NADH [mitochondria] + PPi [mitochondria] + propanoyl-CoA [mitochondria]

15302. (No5) (HMR_6486No5)
   1.41004e-05 prot_O00154 [peroxisome] + pmet_HMR_6486 [mitochondria] → 7-carboxy-alpha-chromanol [mitochondria] + AMP [mitochondria] + H2O2 [mitochondria] + NADH [mitochondria] + PPi [mitochondria] + propanoyl-CoA [mitochondria]

15303. (No6) (HMR_6486No6)
   0.01258 prot_O14734 [peroxisome] + pmet_HMR_6486 [mitochondria] → 7-carboxy-alpha-chromanol [mitochondria] + AMP [mitochondria] + H2O2 [mitochondria] + NADH [mitochondria] + PPi [mitochondria] + propanoyl-CoA [mitochondria]

15304. (No7) (HMR_6486No7)
   1.41004e-05 prot_P49753 [peroxisome] + pmet_HMR_6486 [mitochondria] → 7-carboxy-alpha-chromanol [mitochondria] + AMP [mitochondria] + H2O2 [mitochondria] + NADH [mitochondria] + PPi [mitochondria] + propanoyl-CoA [mitochondria]

15305. (No8) (HMR_6486No8)
   4.90167e-08 prot_P30084 [peroxisome] + pmet_HMR_6486 [mitochondria] → 7-carboxy-alpha-chromanol [mitochondria] + AMP [mitochondria] + H2O2 [mitochondria] + NADH [mitochondria] + PPi [mitochondria] + propanoyl-CoA [mitochondria]

15306. (No9) (HMR_6486No9)
   4.62963e-05 prot_Q6PCB7 [peroxisome] + pmet_HMR_6486 [mitochondria] → 7-carboxy-alpha-chromanol [mitochondria] + AMP [mitochondria] + H2O2 [mitochondria] + NADH [mitochondria] + PPi [mitochondria] + propanoyl-CoA [mitochondria]

15307. (No10) (HMR_6486No10)
   1.41723e-06 prot_P51659 [peroxisome] + pmet_HMR_6486 [mitochondria] → 7-carboxy-alpha-chromanol [mitochondria] + AMP [mitochondria] + H2O2 [mitochondria] + NADH [mitochondria] + PPi [mitochondria] + propanoyl-CoA [mitochondria]

15308. (No11) (HMR_6486No11)
   1.41004e-05 prot_Q14032 [peroxisome] + pmet_HMR_6486 [mitochondria] → 7-carboxy-alpha-chromanol [mitochondria] + AMP [mitochondria] + H2O2 [mitochondria] + NADH [mitochondria] + PPi [mitochondria] + propanoyl-CoA [mitochondria]

15309. (No12) (HMR_6486No12)
   1.87688e-05 prot_P55084 [peroxisome] + pmet_HMR_6486 [mitochondria] → 7-carboxy-alpha-chromanol [mitochondria] + AMP [mitochondria] + H2O2 [mitochondria] + NADH [mitochondria] + PPi [mitochondria] + propanoyl-CoA [mitochondria]

15310. (No13) (HMR_6486No13)
   1.52877e-07 prot_Q16836 [peroxisome] + pmet_HMR_6486 [mitochondria] → 7-carboxy-alpha-chromanol [mitochondria] + AMP [mitochondria] + H2O2 [mitochondria] + NADH [mitochondria] + PPi [mitochondria] + propanoyl-CoA [mitochondria]

15311. (No14) (HMR_6486No14)
   4.59137e-06 prot_O14975 [peroxisome] + pmet_HMR_6486 [mitochondria] → 7-carboxy-alpha-chromanol [mitochondria] + AMP [mitochondria] + H2O2 [mitochondria] + NADH [mitochondria] + PPi [mitochondria] + propanoyl-CoA [mitochondria]

15312. (No15) (HMR_6486No15)
   4.62963e-05 prot_Q5K4L6 [peroxisome] + pmet_HMR_6486 [mitochondria] → 7-carboxy-alpha-chromanol [mitochondria] + AMP [mitochondria] + H2O2 [mitochondria] + NADH [mitochondria] + PPi [mitochondria] + propanoyl-CoA [mitochondria]

15313. (No16) (HMR_6486No16)
   4.62963e-05 prot_Q4L235 [peroxisome] + pmet_HMR_6486 [mitochondria] → 7-carboxy-alpha-chromanol [mitochondria] + AMP [mitochondria] + H2O2 [mitochondria] + NADH [mitochondria] + PPi [mitochondria] + propanoyl-CoA [mitochondria]

15314. (No17) (HMR_6486No17)
   12.5957 prot_Q15067 [peroxisome] + pmet_HMR_6486 [mitochondria] → 7-carboxy-alpha-chromanol [mitochondria] + AMP [mitochondria] + H2O2 [mitochondria] + NADH [mitochondria] + PPi [mitochondria] + propanoyl-CoA [mitochondria]

15315. (No18) (HMR_6486No18)
   4.62963e-05 prot_Q96CM8 [peroxisome] + pmet_HMR_6486 [mitochondria] → 7-carboxy-alpha-chromanol [mitochondria] + AMP [mitochondria] + H2O2 [mitochondria] + NADH [mitochondria] + PPi [mitochondria] + propanoyl-CoA [mitochondria]

15316. (No19) (HMR_6486No19)
   4.62963e-05 prot_Q6P1M0 [peroxisome] + pmet_HMR_6486 [mitochondria] → 7-carboxy-alpha-chromanol [mitochondria] + AMP [mitochondria] + H2O2 [mitochondria] + NADH [mitochondria] + PPi [mitochondria] + propanoyl-CoA [mitochondria]

15317. (No20) (HMR_6486No20)
   1.87688e-05 prot_P42765 [peroxisome] + pmet_HMR_6486 [mitochondria] → 7-carboxy-alpha-chromanol [mitochondria] + AMP [mitochondria] + H2O2 [mitochondria] + NADH [mitochondria] + PPi [mitochondria] + propanoyl-CoA [mitochondria]

15318. (No21) (HMR_6486No21)
   4.62963e-05 prot_Q4G176 [peroxisome] + pmet_HMR_6486 [mitochondria] → 7-carboxy-alpha-chromanol [mitochondria] + AMP [mitochondria] + H2O2 [mitochondria] + NADH [mitochondria] + PPi [mitochondria] + propanoyl-CoA [mitochondria]

15319. (No22) (HMR_6486No22)
   1.41004e-05 prot_Q8N9L9 [peroxisome] + pmet_HMR_6486 [mitochondria] → 7-carboxy-alpha-chromanol [mitochondria] + AMP [mitochondria] + H2O2 [mitochondria] + NADH [mitochondria] + PPi [mitochondria] + propanoyl-CoA [mitochondria]

15320. (No23) (HMR_6486No23)
   1.41004e-05 prot_Q86TX2 [peroxisome] + pmet_HMR_6486 [mitochondria] → 7-carboxy-alpha-chromanol [mitochondria] + AMP [mitochondria] + H2O2 [mitochondria] + NADH [mitochondria] + PPi [mitochondria] + propanoyl-CoA [mitochondria]

15321. (No24) (HMR_6486No24)
   4.56121e-06 prot_Q9UHK6 [peroxisome] + pmet_HMR_6486 [mitochondria] → 7-carboxy-alpha-chromanol [mitochondria] + AMP [mitochondria] + H2O2 [mitochondria] + NADH [mitochondria] + PPi [mitochondria] + propanoyl-CoA [mitochondria]

15322. (No1) (HMR_6490No1)
   2.01733e-07 prot_P36537 [peroxisome] + pmet_HMR_6490 [cytosol] → gamma-CEHC-glucuronide [cytosol] + UDP [cytosol]

15323. (No2) (HMR_6490No2)
   2.01733e-07 prot_Q6UWM9 [peroxisome] + pmet_HMR_6490 [cytosol] → gamma-CEHC-glucuronide [cytosol] + UDP [cytosol]

15324. (No3) (HMR_6490No3)
   2.01733e-07 prot_Q9BY64 [peroxisome] + pmet_HMR_6490 [cytosol] → gamma-CEHC-glucuronide [cytosol] + UDP [cytosol]

15325. (No4) (HMR_6490No4)
   2.01733e-07 prot_Q6NUS8 [peroxisome] + pmet_HMR_6490 [cytosol] → gamma-CEHC-glucuronide [cytosol] + UDP [cytosol]

15326. (No5) (HMR_6490No5)
   2.01733e-07 prot_P06133 [peroxisome] + pmet_HMR_6490 [cytosol] → gamma-CEHC-glucuronide [cytosol] + UDP [cytosol]

15327. (No6) (HMR_6490No6)
   2.01733e-07 prot_P19224 [peroxisome] + pmet_HMR_6490 [cytosol] → gamma-CEHC-glucuronide [cytosol] + UDP [cytosol]

15328. (No7) (HMR_6490No7)
   2.01733e-07 prot_Q3SY77 [peroxisome] + pmet_HMR_6490 [cytosol] → gamma-CEHC-glucuronide [cytosol] + UDP [cytosol]

15329. (No8) (HMR_6490No8)
   2.01733e-07 prot_P16662 [peroxisome] + pmet_HMR_6490 [cytosol] → gamma-CEHC-glucuronide [cytosol] + UDP [cytosol]

15330. (No9) (HMR_6490No9)
   2.01733e-07 prot_Q9Y4X1 [peroxisome] + pmet_HMR_6490 [cytosol] → gamma-CEHC-glucuronide [cytosol] + UDP [cytosol]

15331. (No10) (HMR_6490No10)
   2.01733e-07 prot_P54855 [peroxisome] + pmet_HMR_6490 [cytosol] → gamma-CEHC-glucuronide [cytosol] + UDP [cytosol]

15332. (No11) (HMR_6490No11)
   2.01733e-07 prot_O75795 [peroxisome] + pmet_HMR_6490 [cytosol] → gamma-CEHC-glucuronide [cytosol] + UDP [cytosol]

15333. (No12) (HMR_6490No12)
   2.01733e-07 prot_O75310 [peroxisome] + pmet_HMR_6490 [cytosol] → gamma-CEHC-glucuronide [cytosol] + UDP [cytosol]

15334. (No13) (HMR_6490No13)
   2.01733e-07 prot_P35504 [peroxisome] + pmet_HMR_6490 [cytosol] → gamma-CEHC-glucuronide [cytosol] + UDP [cytosol]

15335. (No14) (HMR_6490No14)
   2.01733e-07 prot_O60656 [peroxisome] + pmet_HMR_6490 [cytosol] → gamma-CEHC-glucuronide [cytosol] + UDP [cytosol]

15336. (No15) (HMR_6490No15)
   2.01733e-07 prot_P22309 [peroxisome] + pmet_HMR_6490 [cytosol] → gamma-CEHC-glucuronide [cytosol] + UDP [cytosol]

15337. (No16) (HMR_6490No16)
   2.01733e-07 prot_Q9HAW9 [peroxisome] + pmet_HMR_6490 [cytosol] → gamma-CEHC-glucuronide [cytosol] + UDP [cytosol]

15338. (No17) (HMR_6490No17)
   2.01733e-07 prot_Q9HAW8 [peroxisome] + pmet_HMR_6490 [cytosol] → gamma-CEHC-glucuronide [cytosol] + UDP [cytosol]

15339. (No18) (HMR_6490No18)
   2.01733e-07 prot_P35503 [peroxisome] + pmet_HMR_6490 [cytosol] → gamma-CEHC-glucuronide [cytosol] + UDP [cytosol]

15340. (No19) (HMR_6490No19)
   2.01733e-07 prot_Q9HAW7 [peroxisome] + pmet_HMR_6490 [cytosol] → gamma-CEHC-glucuronide [cytosol] + UDP [cytosol]

15341. (No20) (HMR_6490No20)
   2.01733e-07 prot_P22310 [peroxisome] + pmet_HMR_6490 [cytosol] → gamma-CEHC-glucuronide [cytosol] + UDP [cytosol]

15342. (No1) (HMR_6492No1)
   1.00644e-06 prot_Q9UEF7 [peroxisome] + pmet_HMR_6492 [cytosol] → gamma-carboxyethyl-hydroxychroman [cytosol] + glucuronate [cytosol]

15343. (No2) (HMR_6492No2)
   1.00644e-06 prot_P08236 [peroxisome] + pmet_HMR_6492 [cytosol] → gamma-carboxyethyl-hydroxychroman [cytosol] + glucuronate [cytosol]

15344. (No1) (HMR_6495No1)
   2.01733e-07 prot_P36537 [peroxisome] + pmet_HMR_6495 [cytosol] → alpha-CEHC-glucuronide [cytosol] + UDP [cytosol]

15345. (No2) (HMR_6495No2)
   2.01733e-07 prot_Q6UWM9 [peroxisome] + pmet_HMR_6495 [cytosol] → alpha-CEHC-glucuronide [cytosol] + UDP [cytosol]

15346. (No3) (HMR_6495No3)
   2.01733e-07 prot_Q9BY64 [peroxisome] + pmet_HMR_6495 [cytosol] → alpha-CEHC-glucuronide [cytosol] + UDP [cytosol]

15347. (No4) (HMR_6495No4)
   2.01733e-07 prot_Q6NUS8 [peroxisome] + pmet_HMR_6495 [cytosol] → alpha-CEHC-glucuronide [cytosol] + UDP [cytosol]

15348. (No5) (HMR_6495No5)
   2.01733e-07 prot_P06133 [peroxisome] + pmet_HMR_6495 [cytosol] → alpha-CEHC-glucuronide [cytosol] + UDP [cytosol]

15349. (No6) (HMR_6495No6)
   2.01733e-07 prot_P19224 [peroxisome] + pmet_HMR_6495 [cytosol] → alpha-CEHC-glucuronide [cytosol] + UDP [cytosol]

15350. (No7) (HMR_6495No7)
   2.01733e-07 prot_Q3SY77 [peroxisome] + pmet_HMR_6495 [cytosol] → alpha-CEHC-glucuronide [cytosol] + UDP [cytosol]

15351. (No8) (HMR_6495No8)
   2.01733e-07 prot_P16662 [peroxisome] + pmet_HMR_6495 [cytosol] → alpha-CEHC-glucuronide [cytosol] + UDP [cytosol]

15352. (No9) (HMR_6495No9)
   2.01733e-07 prot_Q9Y4X1 [peroxisome] + pmet_HMR_6495 [cytosol] → alpha-CEHC-glucuronide [cytosol] + UDP [cytosol]

15353. (No10) (HMR_6495No10)
   2.01733e-07 prot_P54855 [peroxisome] + pmet_HMR_6495 [cytosol] → alpha-CEHC-glucuronide [cytosol] + UDP [cytosol]

15354. (No11) (HMR_6495No11)
   2.01733e-07 prot_O75795 [peroxisome] + pmet_HMR_6495 [cytosol] → alpha-CEHC-glucuronide [cytosol] + UDP [cytosol]

15355. (No12) (HMR_6495No12)
   2.01733e-07 prot_O75310 [peroxisome] + pmet_HMR_6495 [cytosol] → alpha-CEHC-glucuronide [cytosol] + UDP [cytosol]

15356. (No13) (HMR_6495No13)
   2.01733e-07 prot_P35504 [peroxisome] + pmet_HMR_6495 [cytosol] → alpha-CEHC-glucuronide [cytosol] + UDP [cytosol]

15357. (No14) (HMR_6495No14)
   2.01733e-07 prot_O60656 [peroxisome] + pmet_HMR_6495 [cytosol] → alpha-CEHC-glucuronide [cytosol] + UDP [cytosol]

15358. (No15) (HMR_6495No15)
   2.01733e-07 prot_P22309 [peroxisome] + pmet_HMR_6495 [cytosol] → alpha-CEHC-glucuronide [cytosol] + UDP [cytosol]

15359. (No16) (HMR_6495No16)
   2.01733e-07 prot_Q9HAW9 [peroxisome] + pmet_HMR_6495 [cytosol] → alpha-CEHC-glucuronide [cytosol] + UDP [cytosol]

15360. (No17) (HMR_6495No17)
   2.01733e-07 prot_Q9HAW8 [peroxisome] + pmet_HMR_6495 [cytosol] → alpha-CEHC-glucuronide [cytosol] + UDP [cytosol]

15361. (No18) (HMR_6495No18)
   2.01733e-07 prot_P35503 [peroxisome] + pmet_HMR_6495 [cytosol] → alpha-CEHC-glucuronide [cytosol] + UDP [cytosol]

15362. (No19) (HMR_6495No19)
   2.01733e-07 prot_Q9HAW7 [peroxisome] + pmet_HMR_6495 [cytosol] → alpha-CEHC-glucuronide [cytosol] + UDP [cytosol]

15363. (No20) (HMR_6495No20)
   2.01733e-07 prot_P22310 [peroxisome] + pmet_HMR_6495 [cytosol] → alpha-CEHC-glucuronide [cytosol] + UDP [cytosol]

15364. (No1) (HMR_6496No1)
   1.00644e-06 prot_Q9UEF7 [peroxisome] + pmet_HMR_6496 [cytosol] → 3-carboxy-alpha-chromanol [cytosol] + glucuronate [cytosol]

15365. (No2) (HMR_6496No2)
   1.00644e-06 prot_P08236 [peroxisome] + pmet_HMR_6496 [cytosol] → 3-carboxy-alpha-chromanol [cytosol] + glucuronate [cytosol]

15366. (No1) (HMR_6992No1)
   2.17865e-05 prot_Q9HB55 [peroxisome] + pmet_HMR_6992 [cytosol] → benzo[a]pyrene-9,10-oxide [cytosol] + H2O [cytosol] + NADP+ [cytosol]

15367. (No2) (HMR_6992No2)
   2.17865e-05 prot_P20815 [peroxisome] + pmet_HMR_6992 [cytosol] → benzo[a]pyrene-9,10-oxide [cytosol] + H2O [cytosol] + NADP+ [cytosol]

15368. (No3) (HMR_6992No3)
   2.17865e-05 prot_P33260 [peroxisome] + pmet_HMR_6992 [cytosol] → benzo[a]pyrene-9,10-oxide [cytosol] + H2O [cytosol] + NADP+ [cytosol]

15369. (No4) (HMR_6992No4)
   2.17865e-05 prot_Q16678 [peroxisome] + pmet_HMR_6992 [cytosol] → benzo[a]pyrene-9,10-oxide [cytosol] + H2O [cytosol] + NADP+ [cytosol]

15370. (No5) (HMR_6992No5)
   4.77563e-08 prot_P11712 [peroxisome] + pmet_HMR_6992 [cytosol] → benzo[a]pyrene-9,10-oxide [cytosol] + H2O [cytosol] + NADP+ [cytosol]

15371. (No6) (HMR_6992No6)
   2.17865e-05 prot_P10632 [peroxisome] + pmet_HMR_6992 [cytosol] → benzo[a]pyrene-9,10-oxide [cytosol] + H2O [cytosol] + NADP+ [cytosol]

15372. (No7) (HMR_6992No7)
   2.17865e-05 prot_P04798 [peroxisome] + pmet_HMR_6992 [cytosol] → benzo[a]pyrene-9,10-oxide [cytosol] + H2O [cytosol] + NADP+ [cytosol]

15373. (No8) (HMR_6992No8)
   1.17702e-05 prot_P08684 [peroxisome] + pmet_HMR_6992 [cytosol] → benzo[a]pyrene-9,10-oxide [cytosol] + H2O [cytosol] + NADP+ [cytosol]

15374. (No9) (HMR_6992No9)
   2.17865e-05 prot_P24462 [peroxisome] + pmet_HMR_6992 [cytosol] → benzo[a]pyrene-9,10-oxide [cytosol] + H2O [cytosol] + NADP+ [cytosol]

15375. (No10) (HMR_6992No10)
   1.17702e-05 prot_P33261 [peroxisome] + pmet_HMR_6992 [cytosol] → benzo[a]pyrene-9,10-oxide [cytosol] + H2O [cytosol] + NADP+ [cytosol]

15376. (No1) (HMR_6993No1)
   2.17865e-05 prot_Q9HB55 [peroxisome] + pmet_HMR_6993 [cytosol] → benzo[a]pyrene-7,8-oxide [cytosol] + H2O [cytosol] + NADP+ [cytosol]

15377. (No1) (HMR_6996No1)
   benzo[a]pyrene-7,8-oxide [cytosol] + H2O [cytosol] + 0.000326103 prot_P07099 [peroxisome] → benzo[a]pyrene-7,8-diol [cytosol]

15378. (reversible) (No1) (HMR_6996_REVNo1)
   benzo[a]pyrene-7,8-diol [cytosol] + 0.000326103 prot_P07099 [peroxisome] → benzo[a]pyrene-7,8-oxide [cytosol] + H2O [cytosol]

15379. (No2) (HMR_6993No2)
   2.17865e-05 prot_P20815 [peroxisome] + pmet_HMR_6993 [cytosol] → benzo[a]pyrene-7,8-oxide [cytosol] + H2O [cytosol] + NADP+ [cytosol]

15380. (No3) (HMR_6993No3)
   2.17865e-05 prot_P33260 [peroxisome] + pmet_HMR_6993 [cytosol] → benzo[a]pyrene-7,8-oxide [cytosol] + H2O [cytosol] + NADP+ [cytosol]

15381. (No4) (HMR_6993No4)
   2.17865e-05 prot_Q16678 [peroxisome] + pmet_HMR_6993 [cytosol] → benzo[a]pyrene-7,8-oxide [cytosol] + H2O [cytosol] + NADP+ [cytosol]

15382. (No5) (HMR_6993No5)
   4.77563e-08 prot_P11712 [peroxisome] + pmet_HMR_6993 [cytosol] → benzo[a]pyrene-7,8-oxide [cytosol] + H2O [cytosol] + NADP+ [cytosol]

15383. (No6) (HMR_6993No6)
   2.17865e-05 prot_P10632 [peroxisome] + pmet_HMR_6993 [cytosol] → benzo[a]pyrene-7,8-oxide [cytosol] + H2O [cytosol] + NADP+ [cytosol]

15384. (No7) (HMR_6993No7)
   2.17865e-05 prot_P04798 [peroxisome] + pmet_HMR_6993 [cytosol] → benzo[a]pyrene-7,8-oxide [cytosol] + H2O [cytosol] + NADP+ [cytosol]